One subsystem of SRR9205982.asm1 (Gibbons-Lab/2021_microbiome_course_data), a genome-scale metabolic model of an organism or community that the file does not name: 23 reactions and 12 genes.
The model file names no subsystems; reactions are grouped by the subsystem or pathway that their identifiers have in BiGG, VMH, KEGG or MetaCyc, so a group may be only a fragment of its pathway.

- Acetyl-CoA + L-Homoserine → O Acetyl L homoserine + CoA in the cytosol. Homoserine O trans acetylase (EC 2.3.1.31), encoded by k141_101_126 or k141_101_127.
- O Acetyl L homoserine + Methanethiol → Acetate + H+ + L-Methionine in the cytosol. O acetylhomoserine  thiol  lyase (EC 2.5.1.49), encoded by k141_101_126 or (k141_101_126 and k141_5_111).
- Acetate + H+ + L-Homocysteine + Sulfite + Oxidized thioredoxin → O Acetyl L homoserine + Reduced thioredoxin + Thiosulfate in the cytosol. HCYSS2, encoded by k141_101_126.
- O Acetyl L homoserine + Hydrogen sulfide → Acetate + H+ + L-Homocysteine in the cytosol. O acetylhomoserine  thiol  lyase (EC 2.5.1.49), encoded by k141_101_126.
- O Acetyl L homoserine + L-Cysteine ⇌ Acetate + L-Cystathionine + H+ in the cytosol. Metb1 (rev) (EC 2.5.1.48), encoded by k141_101_126.
- L-Cystathionine + H2O → 2-Oxobutanoate + L-Cysteine + Ammonium in the cytosol. Cystathionine g lyase (EC 4.4.1.1), encoded by k141_101_126.
- L-Cysteine + O-Succinyl-L-homoserine → L-Cystathionine + H+ + Succinate in the cytosol. O-succinylhomoserine lyase (L-cysteine) (EC 2.5.1.48), encoded by k141_101_126.
- L-Cystathionine + H2O → L-Homocysteine + Ammonium + Pyruvate in the cytosol. Cystathionine b-lyase (EC 4.4.1.8), encoded by k141_101_126 or k141_56_24.
- S-Adenosyl-L-homocysteine + H2O ⇌ Adenosine + L-Homocysteine in the cytosol. Adenosylhomocysteinase (EC 3.3.1.1), encoded by k141_45_9.
- L-Homocysteine + L-Serine → L-Cystathionine + H2O in the cytosol. Cystathionine beta synthase (EC 4.2.1.22), encoded by k141_5_111.
- S-Adenosyl-L-methionine + L-Homocysteine → S-Adenosyl-L-homocysteine + H+ + L-Methionine in the cytosol. Homocysteine S-methyltransferase (EC 2.1.1.10), encoded by k141_51_192 or k141_60_46.
- S-Adenosyl-L-methionine + Cytosine ⇌ 5-Methylcytosine + S-Adenosyl-L-homocysteine + H+ in the cytosol. Cytosine 5 methyltransferase (EC 2.1.1.37), encoded by k141_101_96.
- ATP + H2O + L-Methionine → S-Adenosyl-L-methionine + Phosphate + Diphosphate in the cytosol. Methionine adenosyltransferase (EC 2.5.1.6), encoded by k141_78_42.
- H2O + L-Methionine → 2-Oxobutanoate + Methanethiol + Ammonium in the cytosol. Methionine g lyase (EC 4.4.1.11), encoded by k141_101_126.
- Hydrogen peroxide + L-Methionine → H2O + L-Methionine Sulfoxide in the cytosol. Methionine oxidation (spontaneous), spontaneous (no gene).
- L-Methionine Sulfoxide + Reduced thioredoxin → H2O + L-Methionine + Oxidized thioredoxin in the cytosol. L-methionine-S-oxide reductase (EC 1.8.4.13, 1.8.4.14), encoded by k141_101_36 or k141_56_17 or (k141_101_36 and k141_56_17).
- Hydrogen peroxide + L-Methionine → H2O + L-methionine-R-sulfoxide in the cytosol. Methionine oxidation 2 (spontaneous), spontaneous (no gene).
- L-methionine-R-sulfoxide + Reduced thioredoxin → H2O + L-Methionine + Oxidized thioredoxin in the cytosol. L-methionine-R-sulfoxide reductase (EC 1.8.4.14), encoded by k141_101_36 or k141_56_17 or (k141_101_36 and k141_56_17).
- L-Homocysteine + 5 Methyltetrahydropteroyltri L glutamate C25H36N8O12 ⇌ Tetrahydropteroyltri L glutamate C24H34N8O12 + L-Methionine in the cytosol. MS_1, encoded by k141_56_58.
- 5-Methyltetrahydrofolate + L-Homocysteine → H+ + L-Methionine + 5,6,7,8-Tetrahydrofolate in the cytosol. Methionine synthase (EC 2.1.1.13), encoded by k141_60_46.
- Hydrogen sulfide + O-Succinyl-L-homoserine ⇌ L-Homocysteine + Succinate + H+ in the cytosol. O succinylhomoserine lyase  H2S (EC 2.5.1.-, 2.5.1.48), encoded by k141_101_126.
- Hydrogen sulfide + O-Succinyl-L-homoserine ⇌ H+ + L-Homocysteine + Succinate in the cytosol. O-succinylhomoserine lyase (H2S) (EC 2.5.1.-, 2.5.1.48), encoded by k141_101_126.
- H2O + O-Succinyl-L-homoserine → 2-Oxobutanoate + H+ + Ammonium + Succinate in the cytosol. O succinylhomoserine lyase  elimination   reversible (EC 2.5.1.48, 4.2.99.9), encoded by k141_101_126.

Genes: k141_45_9, k141_101_126, k141_5_111, k141_56_24, k141_101_96, k141_51_192, k141_60_46, k141_101_127, k141_78_42, k141_101_36, k141_56_17, k141_56_58

Subsystem: Methionine Metabolism